# Biosynthesis of amino acids - Stenotrophomonas oahuensis
KEGG pathway sou01230
Organism: Stenotrophomonas oahuensis (Prokaryotes > Bacteria > other Gammaproteobacteria > Stenotrophomonas)
The steps and any description are KEGG's general ones. This genome's genes are matched to them by orthology.
Class: Pathway map

[Valine/isoleucine biosynthesis, pyruvate => valine / 2-oxobutanoate => isoleucine (module M00019, complete in this genome)]
1. Pyruvate => (S)-2-Acetolactate. (S)-2-Acetolactate + CO2 <=> 2 Pyruvate (R00226, EC 2.2.1.6). Catalysed by acetolactate synthase I/II/III large subunit: ilvG (PDM29_03470), PDM29_17855; acetolactate synthase II small subunit: PDM29_03475.
2. (S)-2-Acetolactate <=> 3-Hydroxy-3-methyl-2-oxobutanoic acid (R05071, EC 1.1.1.86). Catalysed by ketol-acid reductoisomerase: ilvC (PDM29_03465).
3. 3-Hydroxy-3-methyl-2-oxobutanoic acid => (R)-2,3-Dihydroxy-3-methylbutanoate. (R)-2,3-Dihydroxy-3-methylbutanoate + NADP+ <=> 3-Hydroxy-3-methyl-2-oxobutanoic acid + NADPH + H+ (R04440, EC 1.1.1.86). Catalysed by ketol-acid reductoisomerase: ilvC.
Alternative to steps 2-3: (S)-2-Acetolactate => (R)-2,3-Dihydroxy-3-methylbutanoate. (R)-2,3-Dihydroxy-3-methylbutanoate + NADP+ <=> (S)-2-Acetolactate + NADPH + H+ (R04439, EC 1.1.1.86). Catalysed by ketol-acid reductoisomerase: ilvC.
4. (R)-2,3-Dihydroxy-3-methylbutanoate => 3-Methyl-2-oxobutanoic acid. (R)-2,3-Dihydroxy-3-methylbutanoate <=> 3-Methyl-2-oxobutanoic acid + H2O (R04441, EC 4.2.1.9). Catalysed by dihydroxy-acid dehydratase: ilvD (PDM29_05985).
5. 3-Methyl-2-oxobutanoic acid <=> L-Valine. L-Valine + 2-Oxoglutarate <=> 3-Methyl-2-oxobutanoic acid + L-Glutamate (R01214, EC 2.6.1.42). Catalysed by branched-chain amino acid aminotransferase: PDM29_11300.
6. New starting compound: 2-Oxobutanoate => (S)-2-Aceto-2-hydroxybutanoate. Pyruvate + 2-Oxobutanoate <=> (S)-2-Aceto-2-hydroxybutanoate + CO2 (R08648, EC 2.2.1.6). Catalysed by acetolactate synthase I/II/III large subunit: ilvG, PDM29_17855; acetolactate synthase II small subunit: PDM29_03475.
7. (S)-2-Aceto-2-hydroxybutanoate <=> (R)-3-Hydroxy-3-methyl-2-oxopentanoate (R05069, EC 1.1.1.86). Catalysed by ketol-acid reductoisomerase: ilvC.
8. (R)-3-Hydroxy-3-methyl-2-oxopentanoate => (R)-2,3-Dihydroxy-3-methylpentanoate. (R)-2,3-Dihydroxy-3-methylpentanoate + NADP+ <=> (R)-3-Hydroxy-3-methyl-2-oxopentanoate + NADPH + H+ (R05068, EC 1.1.1.86). Catalysed by ketol-acid reductoisomerase: ilvC.
9. (R)-2,3-Dihydroxy-3-methylpentanoate => (S)-3-Methyl-2-oxopentanoic acid. (R)-2,3-Dihydroxy-3-methylpentanoate <=> (S)-3-Methyl-2-oxopentanoic acid + H2O (R05070, EC 4.2.1.9). Catalysed by dihydroxy-acid dehydratase: ilvD.
10. (S)-3-Methyl-2-oxopentanoic acid <=> L-Isoleucine. L-Isoleucine + 2-Oxoglutarate <=> (S)-3-Methyl-2-oxopentanoic acid + L-Glutamate (R02199, EC 2.6.1.42). Catalysed by branched-chain amino acid aminotransferase: PDM29_11300.

[Lysine biosynthesis, succinyl-DAP pathway, aspartate => lysine (module M00016, complete in this genome)]
1. L-Aspartate => 4-Phospho-L-aspartate. ATP + L-Aspartate <=> ADP + 4-Phospho-L-aspartate (R00480, EC 2.7.2.4). Catalysed by bifunctional aspartokinase / homoserine dehydrogenase 1: thrA (PDM29_15955); bifunctional diaminopimelate decarboxylase / aspartate kinase: PDM29_12645.
2. 4-Phospho-L-aspartate => L-Aspartate 4-semialdehyde. L-Aspartate 4-semialdehyde + Orthophosphate + NADP+ <=> 4-Phospho-L-aspartate + NADPH + H+ (R02291, EC 1.2.1.11). Catalysed by aspartate-semialdehyde dehydrogenase: PDM29_01010.
3. L-Aspartate 4-semialdehyde => (2S,4S)-4-Hydroxy-2,3,4,5-tetrahydrodipicolinate. L-Aspartate 4-semialdehyde + Pyruvate <=> (2S,4S)-4-Hydroxy-2,3,4,5-tetrahydrodipicolinate + H2O (R10147, EC 4.3.3.7). Catalysed by 4-hydroxy-tetrahydrodipicolinate synthase: dapA (PDM29_14955).
4. (2S,4S)-4-Hydroxy-2,3,4,5-tetrahydrodipicolinate => 2,3,4,5-Tetrahydrodipicolinate. 2,3,4,5-Tetrahydrodipicolinate + NAD+ + H2O <=> (2S,4S)-4-Hydroxy-2,3,4,5-tetrahydrodipicolinate + NADH + H+ (R04198, EC 1.17.1.8). Catalysed by 4-hydroxy-tetrahydrodipicolinate reductase: dapB (PDM29_16180). Alternatively: 2,3,4,5-Tetrahydrodipicolinate + NADP+ + H2O <=> (2S,4S)-4-Hydroxy-2,3,4,5-tetrahydrodipicolinate + NADPH + H+ (R04199, EC 1.17.1.8). Catalysed by 4-hydroxy-tetrahydrodipicolinate reductase: dapB.
5. 2,3,4,5-Tetrahydrodipicolinate => N-Succinyl-2-L-amino-6-oxoheptanedioate. Succinyl-CoA + 2,3,4,5-Tetrahydrodipicolinate + H2O <=> CoA + N-Succinyl-2-L-amino-6-oxoheptanedioate (R04365, EC 2.3.1.117). Catalysed by 2,3,4,5-tetrahydropyridine-2,6-dicarboxylate N-succinyltransferase: dapD (PDM29_13950).
6. N-Succinyl-2-L-amino-6-oxoheptanedioate => N-Succinyl-LL-2,6-diaminoheptanedioate. N-Succinyl-LL-2,6-diaminoheptanedioate + 2-Oxoglutarate <=> N-Succinyl-2-L-amino-6-oxoheptanedioate + L-Glutamate (R04475, EC 2.6.1.17). Catalysed by acetylornithine/N-succinyldiaminopimelate aminotransferase: PDM29_03300.
7. N-Succinyl-LL-2,6-diaminoheptanedioate => LL-2,6-Diaminoheptanedioate. N-Succinyl-LL-2,6-diaminoheptanedioate + H2O <=> Succinate + LL-2,6-Diaminoheptanedioate (R02734, EC 3.5.1.18). Catalysed by succinyl-diaminopimelate desuccinylase: dapE (PDM29_13970).
8. LL-2,6-Diaminoheptanedioate <=> meso-2,6-Diaminoheptanedioate (R02735, EC 5.1.1.7). Catalysed by diaminopimelate epimerase: dapF (PDM29_04200).
9. meso-2,6-Diaminoheptanedioate => L-Lysine. meso-2,6-Diaminoheptanedioate <=> L-Lysine + CO2 (R00451, EC 4.1.1.20). Catalysed by bifunctional diaminopimelate decarboxylase / aspartate kinase: PDM29_12645.

[Histidine biosynthesis, PRPP => histidine (module M00026, complete in this genome)]
1. 5-Phospho-alpha-D-ribose 1-diphosphate => 1-(5-Phospho-D-ribosyl)-ATP. 1-(5-Phospho-D-ribosyl)-ATP + Diphosphate <=> ATP + 5-Phospho-alpha-D-ribose 1-diphosphate (R01071, EC 2.4.2.17). Catalysed by ATP phosphoribosyltransferase: hisG (PDM29_15990).
2. 1-(5-Phospho-D-ribosyl)-ATP => Phosphoribosyl-AMP. 1-(5-Phospho-D-ribosyl)-ATP + H2O <=> Phosphoribosyl-AMP + Diphosphate (R04035, EC 3.6.1.31). Catalysed by phosphoribosyl-AMP cyclohydrolase / phosphoribosyl-ATP pyrophosphohydrolase: hisIE (PDM29_16025).
3. Phosphoribosyl-AMP => 5-(5-Phospho-D-ribosylaminoformimino)-1-(5-phosphoribosyl)-imidazole-4-carboxamide. Phosphoribosyl-AMP + H2O <=> 5-(5-Phospho-D-ribosylaminoformimino)-1-(5-phosphoribosyl)-imidazole-4-carboxamide (R04037, EC 3.5.4.19). Catalysed by phosphoribosyl-AMP cyclohydrolase / phosphoribosyl-ATP pyrophosphohydrolase: hisIE.
4. 5-(5-Phospho-D-ribosylaminoformimino)-1-(5-phosphoribosyl)-imidazole-4-carboxamide <=> N-(5'-Phospho-D-1'-ribulosylformimino)-5-amino-1-(5''-phospho-D-ribosyl)-4-imidazolecarboxamide (R04640, EC 5.3.1.16). Catalysed by phosphoribosylformimino-5-aminoimidazole carboxamide ribotide isomerase: hisA (PDM29_16015).
5. N-(5'-Phospho-D-1'-ribulosylformimino)-5-amino-1-(5''-phospho-D-ribosyl)-4-imidazolecarboxamide => D-erythro-1-(Imidazol-4-yl)glycerol 3-phosphate. N-(5'-Phospho-D-1'-ribulosylformimino)-5-amino-1-(5''-phospho-D-ribosyl)-4-imidazolecarboxamide + L-Glutamine <=> D-erythro-1-(Imidazol-4-yl)glycerol 3-phosphate + 1-(5'-Phosphoribosyl)-5-amino-4-imidazolecarboxamide + L-Glutamate (R04558, EC 4.3.2.10). Catalysed by imidazole glycerol-phosphate synthase subunit HisF: hisF (PDM29_16020); imidazole glycerol-phosphate synthase subunit HisH: hisH (PDM29_16010).
6. D-erythro-1-(Imidazol-4-yl)glycerol 3-phosphate => 3-(Imidazol-4-yl)-2-oxopropyl phosphate. D-erythro-1-(Imidazol-4-yl)glycerol 3-phosphate <=> 3-(Imidazol-4-yl)-2-oxopropyl phosphate + H2O (R03457, EC 4.2.1.19). Catalysed by imidazoleglycerol-phosphate dehydratase / histidinol-phosphatase: hisB (PDM29_16005).
7. 3-(Imidazol-4-yl)-2-oxopropyl phosphate => L-Histidinol phosphate. L-Histidinol phosphate + 2-Oxoglutarate <=> 3-(Imidazol-4-yl)-2-oxopropyl phosphate + L-Glutamate (R03243, EC 2.6.1.9). Catalysed by histidinol-phosphate aminotransferase: hisC (PDM29_16000), PDM29_20030.
8. L-Histidinol phosphate => L-Histidinol. L-Histidinol phosphate + H2O <=> L-Histidinol + Orthophosphate (R03013, EC 3.1.3.15). Catalysed by imidazoleglycerol-phosphate dehydratase / histidinol-phosphatase: hisB.
9. L-Histidinol => L-Histidinal. L-Histidinol + NAD+ <=> L-Histidinal + NADH + H+ (R03012, EC 1.1.1.23). Catalysed by histidinol dehydrogenase: hisD (PDM29_15995).
10. L-Histidinal => L-Histidine. L-Histidinal + H2O + NAD+ <=> L-Histidine + NADH + H+ (R01163, EC 1.1.1.23). Catalysed by histidinol dehydrogenase: hisD.

[Arginine biosynthesis, glutamate => acetylcitrulline => arginine (module M00845, complete in this genome)]
1. L-Glutamate => N-Acetyl-L-glutamate. Acetyl-CoA + L-Glutamate <=> CoA + N-Acetyl-L-glutamate (R00259, EC 2.3.1.1). Catalysed by bifunctional N-acetylglutamate synthase/kinase: PDM29_00060.
2. N-Acetyl-L-glutamate => N-Acetyl-L-glutamate 5-phosphate. ATP + N-Acetyl-L-glutamate <=> ADP + N-Acetyl-L-glutamate 5-phosphate (R02649, EC 2.7.2.8). Catalysed by bifunctional N-acetylglutamate synthase/kinase: PDM29_00060.
3. N-Acetyl-L-glutamate 5-phosphate => N-Acetyl-L-glutamate 5-semialdehyde. N-Acetyl-L-glutamate 5-semialdehyde + Orthophosphate + NADP+ <=> N-Acetyl-L-glutamate 5-phosphate + NADPH + H+ (R03443, EC 1.2.1.38). Catalysed by N-acetyl-gamma-glutamyl-phosphate reductase: argC (PDM29_00055).
4. N-Acetyl-L-glutamate 5-semialdehyde => N-Acetylornithine. N-Acetylornithine + 2-Oxoglutarate <=> N-Acetyl-L-glutamate 5-semialdehyde + L-Glutamate (R02283, EC 2.6.1.11). Catalysed by acetylornithine/N-succinyldiaminopimelate aminotransferase: PDM29_03300.
5. N-Acetylornithine + Carbamoyl phosphate => N-Acetyl-L-citrulline. Carbamoyl phosphate + N-Acetylornithine <=> Orthophosphate + N-Acetyl-L-citrulline (R07245, EC 2.1.3.9). Catalysed by N-acetylornithine carbamoyltransferase: PDM29_00075.
6. N-Acetyl-L-citrulline => L-Citrulline. N-Acetyl-L-citrulline + H2O <=> Acetate + L-Citrulline (R09107, EC 3.5.1.16). Catalysed by acetylornithine deacetylase: PDM29_00065.
7. L-Citrulline + L-Aspartate => N-(L-Arginino)succinate. ATP + L-Citrulline + L-Aspartate <=> AMP + Diphosphate + N-(L-Arginino)succinate (R01954, EC 6.3.4.5). Catalysed by argininosuccinate synthase: PDM29_00070.
8. N-(L-Arginino)succinate => L-Arginine + Fumarate. N-(L-Arginino)succinate <=> Fumarate + L-Arginine (R01086, EC 4.3.2.1). Catalysed by argininosuccinate lyase: argH (PDM29_00050).

[Shikimate pathway, phosphoenolpyruvate + erythrose-4P => chorismate (module M00022, complete in this genome)]
1. Phosphoenolpyruvate + D-Erythrose 4-phosphate => 2-Dehydro-3-deoxy-D-arabino-heptonate 7-phosphate. Phosphoenolpyruvate + D-Erythrose 4-phosphate + H2O <=> 2-Dehydro-3-deoxy-D-arabino-heptonate 7-phosphate + Orthophosphate (R01826, EC 2.5.1.54). Catalysed by 3-deoxy-7-phosphoheptulonate synthase: aroG (PDM29_04810), PDM29_11630.
2. 2-Dehydro-3-deoxy-D-arabino-heptonate 7-phosphate => 3-Dehydroquinate. 2-Dehydro-3-deoxy-D-arabino-heptonate 7-phosphate <=> 3-Dehydroquinate + Orthophosphate (R03083, EC 4.2.3.4). Catalysed by 3-dehydroquinate synthase: aroB (PDM29_02060).
3. 3-Dehydroquinate => 3-Dehydroshikimate. 3-Dehydroquinate <=> 3-Dehydroshikimate + H2O (R03084, EC 4.2.1.10). Catalysed by 3-dehydroquinate dehydratase I: PDM29_08455; 3-dehydroquinate dehydratase II: aroQ (PDM29_05000).
4. 3-Dehydroshikimate => Shikimate. Shikimate + NADP+ <=> 3-Dehydroshikimate + NADPH + H+ (R02413, EC 1.1.1.25). Catalysed by shikimate dehydrogenase: aroE (PDM29_06015).
5. Shikimate => Shikimate 3-phosphate. ATP + Shikimate <=> ADP + Shikimate 3-phosphate (R02412, EC 2.7.1.71). Catalysed by shikimate kinase: PDM29_02055.
6. Shikimate 3-phosphate => 5-O-(1-Carboxyvinyl)-3-phosphoshikimate. Phosphoenolpyruvate + Shikimate 3-phosphate <=> Orthophosphate + 5-O-(1-Carboxyvinyl)-3-phosphoshikimate (R03460, EC 2.5.1.19). Catalysed by 3-phosphoshikimate 1-carboxyvinyltransferase: aroA (PDM29_19845).
7. 5-O-(1-Carboxyvinyl)-3-phosphoshikimate => Chorismate. 5-O-(1-Carboxyvinyl)-3-phosphoshikimate <=> Chorismate + Orthophosphate (R01714, EC 4.2.3.5). Catalysed by chorismate synthase: aroC (PDM29_01020).

[Tryptophan biosynthesis, chorismate => tryptophan (module M00023, complete in this genome)]
1. Chorismate => Anthranilate. Chorismate + Ammonia <=> Anthranilate + Pyruvate + H2O (R00985, EC 4.1.3.27). Catalysed by anthranilate synthase component I: trpE (PDM29_05420); anthranilate synthase component II: PDM29_05415. Alternatively: Chorismate + L-Glutamine <=> Anthranilate + Pyruvate + L-Glutamate (R00986, EC 4.1.3.27). Catalysed by anthranilate synthase component I: trpE; anthranilate synthase component II: PDM29_05415.
2. Anthranilate => N-(5-Phospho-D-ribosyl)anthranilate. N-(5-Phospho-D-ribosyl)anthranilate + Diphosphate <=> Anthranilate + 5-Phospho-alpha-D-ribose 1-diphosphate (R01073, EC 2.4.2.18). Catalysed by anthranilate phosphoribosyltransferase: trpD (PDM29_05410).
3. N-(5-Phospho-D-ribosyl)anthranilate <=> 1-(2-Carboxyphenylamino)-1-deoxy-D-ribulose 5-phosphate (R03509, EC 5.3.1.24). Catalysed by phosphoribosylanthranilate isomerase: PDM29_00995.
4. 1-(2-Carboxyphenylamino)-1-deoxy-D-ribulose 5-phosphate => Indoleglycerol phosphate. 1-(2-Carboxyphenylamino)-1-deoxy-D-ribulose 5-phosphate <=> Indoleglycerol phosphate + CO2 + H2O (R03508, EC 4.1.1.48). Catalysed by indole-3-glycerol phosphate synthase: trpC (PDM29_05405).
5. Indoleglycerol phosphate => L-Tryptophan. L-Serine + Indoleglycerol phosphate <=> L-Tryptophan + D-Glyceraldehyde 3-phosphate + H2O (R02722, EC 4.2.1.20). Catalysed by tryptophan synthase alpha chain: trpA (PDM29_00955); tryptophan synthase beta chain: trpB (PDM29_00960).

[Glycolysis, core module involving three-carbon compounds (module M00002, complete in this genome)]
1. Glycerone phosphate <=> D-Glyceraldehyde 3-phosphate. D-Glyceraldehyde 3-phosphate <=> Glycerone phosphate (R01015, EC 5.3.1.1). Catalysed by triosephosphate isomerase (TIM): tpiA (PDM29_00920).
2. D-Glyceraldehyde 3-phosphate <=> 3-Phospho-D-glyceroyl phosphate. D-Glyceraldehyde 3-phosphate + Orthophosphate + NAD+ <=> 3-Phospho-D-glyceroyl phosphate + NADH + H+ (R01061, EC 1.2.1.12). Catalysed by glyceraldehyde 3-phosphate dehydrogenase (phosphorylating): gap (PDM29_03010).
3. 3-Phospho-D-glyceroyl phosphate <=> 3-Phospho-D-glycerate. ATP + 3-Phospho-D-glycerate <=> ADP + 3-Phospho-D-glyceroyl phosphate (R01512, EC 2.7.2.3). Catalysed by phosphoglycerate kinase: PDM29_02995.
4. 3-Phospho-D-glycerate <=> 2-Phospho-D-glycerate. 2-Phospho-D-glycerate <=> 3-Phospho-D-glycerate (R01518, EC 5.4.2.11). Catalysed by 2,3-bisphosphoglycerate-dependent phosphoglycerate mutase: gpmA (PDM29_13565).
5. 2-Phospho-D-glycerate <=> Phosphoenolpyruvate. 2-Phospho-D-glycerate <=> Phosphoenolpyruvate + H2O (R00658, EC 4.2.1.11). Catalysed by enolase 1/2/3: eno (PDM29_14750).
6. Phosphoenolpyruvate => Pyruvate. ATP + Pyruvate <=> ADP + Phosphoenolpyruvate (R00200, EC 2.7.1.40). Catalysed by pyruvate kinase: pyk (PDM29_02985).

[Threonine biosynthesis, aspartate => homoserine => threonine (module M00018, complete in this genome)]
1. L-Aspartate => 4-Phospho-L-aspartate. Reaction R00480 (thrA, PDM29_12645), as in step 1 of module M00016.
2. 4-Phospho-L-aspartate => L-Aspartate 4-semialdehyde. Reaction R02291 (PDM29_01010), as in step 2 of module M00016.
3. L-Aspartate 4-semialdehyde => L-Homoserine. L-Homoserine + NAD+ <=> L-Aspartate 4-semialdehyde + NADH + H+ (R01773, EC 1.1.1.3). Catalysed by homoserine dehydrogenase: PDM29_02130; bifunctional aspartokinase / homoserine dehydrogenase 1: thrA. Alternatively: L-Homoserine + NADP+ <=> L-Aspartate 4-semialdehyde + NADPH + H+ (R01775, EC 1.1.1.3). Catalysed by homoserine dehydrogenase: PDM29_02130; bifunctional aspartokinase / homoserine dehydrogenase 1: thrA.
4. L-Homoserine => O-Phospho-L-homoserine. ATP + L-Homoserine <=> ADP + O-Phospho-L-homoserine (R01771, EC 2.7.1.39). Catalysed by homoserine kinase: PDM29_15960.
5. O-Phospho-L-homoserine => L-Threonine. O-Phospho-L-homoserine + H2O <=> L-Threonine + Orthophosphate (R01466, EC 4.2.3.1). Catalysed by threonine synthase: thrC (PDM29_15965).

[Pentose phosphate pathway, non-oxidative phase, fructose-6P => ribose-5P (module M00007, complete in this genome)]
1. D-Fructose 6-phosphate + D-Glyceraldehyde 3-phosphate <=> D-Erythrose 4-phosphate + D-Xylulose 5-phosphate (R01067, EC 2.2.1.1). Catalysed by transketolase: tkt (PDM29_03050).
2. D-Erythrose 4-phosphate + D-Fructose 6-phosphate <=> Sedoheptulose 7-phosphate + D-Glyceraldehyde 3-phosphate. Sedoheptulose 7-phosphate + D-Glyceraldehyde 3-phosphate <=> D-Erythrose 4-phosphate + D-Fructose 6-phosphate (R08575, EC 2.2.1.2). Catalysed by transaldolase: PDM29_11200.
3. Sedoheptulose 7-phosphate + D-Glyceraldehyde 3-phosphate <=> D-Ribose 5-phosphate + D-Xylulose 5-phosphate (R01641, EC 2.2.1.1). Catalysed by transketolase: tkt.
4. D-Xylulose 5-phosphate <=> D-Ribulose 5-phosphate. D-Ribulose 5-phosphate <=> D-Xylulose 5-phosphate (R01529, EC 5.1.3.1). Catalysed by ribulose-phosphate 3-epimerase: rpe (PDM29_05460).
5. D-Ribulose 5-phosphate <=> D-Ribose 5-phosphate. D-Ribose 5-phosphate <=> D-Ribulose 5-phosphate (R01056, EC 5.3.1.6). Catalysed by ribose 5-phosphate isomerase A: rpiA (PDM29_03265).

[Citrate cycle, first carbon oxidation, oxaloacetate => 2-oxoglutarate (module M00010, complete in this genome)]
1. Oxaloacetate + Acetyl-CoA => Citrate. Citrate + CoA <=> Acetyl-CoA + H2O + Oxaloacetate (R00351, EC 2.3.3.1, 2.3.3.5). Catalysed by citrate synthase: PDM29_03150; 2-methylcitrate synthase: prpC (PDM29_02025).
2. Citrate => Isocitrate. Citrate <=> cis-Aconitate + H2O (R01325, EC 4.2.1.3). Catalysed by aconitate hydratase 2 / 2-methylisocitrate dehydratase: acnB (PDM29_16325); aconitate hydratase A / 2-methylisocitrate dehydratase: acnA (PDM29_16260). Then: Isocitrate <=> cis-Aconitate + H2O (R01900, EC 4.2.1.3). Catalysed by aconitate hydratase 2 / 2-methylisocitrate dehydratase: acnB; aconitate hydratase A / 2-methylisocitrate dehydratase: acnA. Alternatively: Citrate <=> Isocitrate (R01324, EC 4.2.1.3). Catalysed by aconitate hydratase 2 / 2-methylisocitrate dehydratase: acnB; aconitate hydratase A / 2-methylisocitrate dehydratase: acnA.
3. Isocitrate => 2-Oxoglutarate. Isocitrate + NADP+ <=> Oxalosuccinate + NADPH + H+ (R01899, EC 1.1.1.42). Catalysed by isocitrate dehydrogenase: PDM29_05235. Then: Oxalosuccinate <=> 2-Oxoglutarate + CO2 (R00268, EC 1.1.1.42). Catalysed by isocitrate dehydrogenase: PDM29_05235. Alternatively: Isocitrate + NADP+ <=> 2-Oxoglutarate + CO2 + NADPH + H+ (R00267, EC 1.1.1.42). Catalysed by isocitrate dehydrogenase: PDM29_05235. Alternatively: Isocitrate + NAD+ <=> 2-Oxoglutarate + CO2 + NADH + H+ (R00709, EC 1.1.1.41). Catalysed by isocitrate dehydrogenase (NAD+): PDM29_11845.

[Phenylalanine biosynthesis, chorismate => phenylpyruvate => phenylalanine (module M00024, complete in this genome)]
1. Chorismate <=> Prephenate (R01715, EC 5.4.99.5). Catalysed by chorismate mutase / prephenate dehydratase: pheA (PDM29_19850).
2. Prephenate => Phenylpyruvate. Prephenate <=> Phenylpyruvate + H2O + CO2 (R01373, EC 4.2.1.51). Catalysed by chorismate mutase / prephenate dehydratase: pheA.
3. Phenylpyruvate => L-Phenylalanine. L-Phenylalanine + 2-Oxoglutarate <=> Phenylpyruvate + L-Glutamate (R00694, EC 2.6.1.57, 2.6.1.9). Catalysed by histidinol-phosphate aminotransferase: hisC, PDM29_20030; aromatic-amino-acid transaminase: PDM29_07295.

[Tyrosine biosynthesis, chorismate => HPP => tyrosine (module M00025, complete in this genome)]
1. Chorismate => Prephenate. Reaction R01715 (pheA), as in step 1 of module M00024.
2. Prephenate => 3-(4-Hydroxyphenyl)pyruvate. Prephenate + NAD+ <=> 3-(4-Hydroxyphenyl)pyruvate + CO2 + NADH + H+ (R01728, EC 1.3.1.12). Catalysed by prephenate dehydrogenase: PDM29_15365.
3. 3-(4-Hydroxyphenyl)pyruvate => L-Tyrosine. L-Tyrosine + 2-Oxoglutarate <=> 3-(4-Hydroxyphenyl)pyruvate + L-Glutamate (R00734, EC 2.6.1.57, 2.6.1.9). Catalysed by histidinol-phosphate aminotransferase: hisC, PDM29_20030; aromatic-amino-acid transaminase: PDM29_07295.

[Proline biosynthesis, glutamate => proline (module M00015, complete in this genome)]
1. L-Glutamate => L-Glutamyl 5-phosphate. ATP + L-Glutamate <=> ADP + L-Glutamyl 5-phosphate (R00239, EC 2.7.2.11). Catalysed by glutamate 5-kinase: proB (PDM29_00040).
2. L-Glutamyl 5-phosphate => L-Glutamate 5-semialdehyde. L-Glutamate 5-semialdehyde + Orthophosphate + NADP+ <=> L-Glutamyl 5-phosphate + NADPH + H+ (R03313, EC 1.2.1.41). Catalysed by glutamate-5-semialdehyde dehydrogenase: PDM29_00035.
3. L-Glutamate 5-semialdehyde => (S)-1-Pyrroline-5-carboxylate. L-Glutamate 5-semialdehyde <=> (S)-1-Pyrroline-5-carboxylate + H2O (R03314). Non-enzymatic.
4. (S)-1-Pyrroline-5-carboxylate => L-Proline. L-Proline + NADP+ <=> (S)-1-Pyrroline-5-carboxylate + NADPH + H+ (R01251, EC 1.5.1.2). Catalysed by pyrroline-5-carboxylate reductase: proC (PDM29_12270).

[Cysteine biosynthesis, homocysteine + serine => cysteine (module M00338, complete in this genome)]
1. L-Serine + L-Homocysteine => L-Cystathionine. L-Serine + L-Homocysteine <=> L-Cystathionine + H2O (R01290, EC 4.2.1.22). Catalysed by cystathionine beta-synthase: PDM29_10230.
2. L-Cystathionine => L-Cysteine. L-Cystathionine + H2O <=> L-Cysteine + Ammonia + 2-Oxobutanoate (R01001, EC 4.4.1.1). Catalysed by cystathionine gamma-lyase: PDM29_10235.

[Methionine biosynthesis, aspartate => homoserine => methionine (module M00017, partly present)]
1. L-Aspartate => 4-Phospho-L-aspartate. Reaction R00480 (thrA, PDM29_12645), as in step 1 of module M00016.
2. 4-Phospho-L-aspartate => L-Aspartate 4-semialdehyde. Reaction R02291 (PDM29_01010), as in step 2 of module M00016.
3. L-Aspartate 4-semialdehyde => L-Homoserine. Reaction R01773 (PDM29_02130, thrA), as in step 3 of module M00018. Alternatively: Reaction R01775 (PDM29_02130, thrA), as in step 3 of module M00018.
4. L-Homoserine => O-Succinyl-L-homoserine. Succinyl-CoA + L-Homoserine <=> CoA + O-Succinyl-L-homoserine (R01777, EC 2.3.1.46). Catalysed by homoserine O-acetyltransferase/O-succinyltransferase: PDM29_02140, PDM29_20610.
5. O-Succinyl-L-homoserine => L-Cystathionine. O-Succinyl-L-homoserine + L-Cysteine <=> L-Cystathionine + Succinate (R03260, EC 2.5.1.48). Catalysed by cystathionine gamma-synthase: PDM29_02135.
6. From the product of step 3: L-Homoserine => O-Phospho-L-homoserine. Reaction R01771 (PDM29_15960), as in step 4 of module M00018.
7. O-Phospho-L-homoserine => L-Cystathionine. Reaction R13363. No gene is listed for this step.
8. L-Cystathionine => L-Homocysteine. Reaction R01286. No gene is listed for this step.
9. L-Homocysteine => L-Methionine. 5-Methyltetrahydrofolate + L-Homocysteine <=> Tetrahydrofolate + L-Methionine (R00946, EC 2.1.1.13). Catalysed by 5-methyltetrahydrofolate--homocysteine methyltransferase: PDM29_20175, metH (PDM29_20180). Alternatively: 5-Methyltetrahydropteroyltri-L-glutamate + L-Homocysteine <=> Tetrahydropteroyltri-L-glutamate + L-Methionine (R04405, EC 2.1.1.14). Catalysed by 5-methyltetrahydropteroyltriglutamate--homocysteine methyltransferase: metE (PDM29_08620), PDM29_17745.

[Isoleucine biosynthesis, pyruvate => 2-oxobutanoate (module M00535, partly present)]
1. Pyruvate => (R)-2-Methylmalate. Reaction R07399. No gene is listed for this step.
2. (R)-2-Methylmalate => 2-Methylmaleate. (R)-2-Methylmalate <=> 2-Methylmaleate + H2O (R03896, EC 4.2.1.35). Catalysed by 3-isopropylmalate/(R)-2-methylmalate dehydratase large subunit: leuC (PDM29_03490); 3-isopropylmalate/(R)-2-methylmalate dehydratase small subunit: leuD (PDM29_03495).
3. 2-Methylmaleate => D-erythro-3-Methylmalate. 2-Methylmaleate + H2O <=> D-erythro-3-Methylmalate (R03898, EC 4.2.1.35). Catalysed by 3-isopropylmalate/(R)-2-methylmalate dehydratase large subunit: leuC; 3-isopropylmalate/(R)-2-methylmalate dehydratase small subunit: leuD.
4. D-erythro-3-Methylmalate => 2-Oxobutanoate. 2-Oxobutanoate + CO2 + NADH + H+ <=> D-erythro-3-Methylmalate + NAD+ (R00994, EC 1.1.1.85). Catalysed by 3-isopropylmalate dehydrogenase: leuB (PDM29_03500).

[Serine biosynthesis, glycerate-3P => serine (module M00020, partly present)]
1. 3-Phospho-D-glycerate <=> 3-Phosphonooxypyruvate. 3-Phospho-D-glycerate + NAD+ <=> 3-Phosphonooxypyruvate + NADH + H+ (R01513, EC 1.1.1.95). Catalysed by D-3-phosphoglycerate dehydrogenase / 2-oxoglutarate reductase: serA (PDM29_16115).
2. 3-Phosphonooxypyruvate <=> O-Phospho-L-serine. O-Phospho-L-serine + 2-Oxoglutarate <=> 3-Phosphonooxypyruvate + L-Glutamate (R04173, EC 2.6.1.52). Catalysed by phosphoserine aminotransferase: serC (PDM29_19855).
3. O-Phospho-L-serine => L-Serine. Reaction R00582. No gene is listed for this step.

[Further reactions]
L-Threonine => 2-Oxobutanoate. L-Threonine <=> 2-Oxobutanoate + Ammonia (R00996, EC 4.3.1.19). Catalysed by threonine dehydratase: PDM29_03480, PDM29_05935.
L-Methionine => S-Adenosyl-L-methionine. Orthophosphate + Diphosphate + S-Adenosyl-L-methionine <=> ATP + L-Methionine + H2O (R00177, EC 2.5.1.6). Catalysed by S-adenosylmethionine synthetase: metK (PDM29_10905).
N-Acetylornithine => L-Ornithine. N-Acetylornithine + H2O <=> Acetate + L-Ornithine (R00669, EC 3.5.1.16). Catalysed by acetylornithine deacetylase: PDM29_00065.
L-Arginine => L-Ornithine + Urea. L-Arginine + H2O <=> L-Ornithine + Urea (R00551, EC 3.5.3.1). Catalysed by arginase: rocF (PDM29_08815).
D-Fructose 6-phosphate <=> D-Fructose 1,6-bisphosphate. ATP + D-Fructose 6-phosphate <=> ADP + D-Fructose 1,6-bisphosphate (R00756, EC 2.7.1.11). Catalysed by ATP-dependent phosphofructokinase / diphosphate-dependent phosphofructokinase: PDM29_03360.
D-Fructose 1,6-bisphosphate <=> D-Glyceraldehyde 3-phosphate. D-Fructose 1,6-bisphosphate <=> Glycerone phosphate + D-Glyceraldehyde 3-phosphate (R01068, EC 4.1.2.13). Catalysed by fructose-bisphosphate aldolase, class I: PDM29_02980.
Prephenate => L-Arogenate. Oxaloacetate + L-Arogenate <=> L-Aspartate + Prephenate (R01731, EC 2.6.1.57). Catalysed by aromatic-amino-acid transaminase: PDM29_07295.
L-Arogenate => L-Phenylalanine. L-Arogenate <=> L-Phenylalanine + H2O + CO2 (R00691, EC 4.2.1.51). Catalysed by chorismate mutase / prephenate dehydratase: pheA.
O-Acetyl-L-serine + Hydrogen sulfide => L-Cysteine. O-Acetyl-L-serine + Hydrogen sulfide <=> L-Cysteine + Acetate (R00897, EC 2.5.1.47). Catalysed by cysteine synthase: cysK (PDM29_02965), PDM29_04285.
D-Ribose 5-phosphate => 5-Phospho-alpha-D-ribose 1-diphosphate. ATP + D-Ribose 5-phosphate <=> AMP + 5-Phospho-alpha-D-ribose 1-diphosphate (R01049, EC 2.7.6.1). Catalysed by ribose-phosphate pyrophosphokinase: PDM29_11375.
3-Methyl-2-oxobutanoic acid => alpha-Isopropylmalate. alpha-Isopropylmalate + CoA <=> Acetyl-CoA + 3-Methyl-2-oxobutanoic acid + H2O (R01213, EC 2.3.3.13). Catalysed by 2-isopropylmalate synthase: PDM29_03485.
alpha-Isopropylmalate => (2R,3S)-3-Isopropylmalate. (2R,3S)-3-Isopropylmalate <=> alpha-Isopropylmalate (R10170, EC 4.2.1.33). Catalysed by 3-isopropylmalate/(R)-2-methylmalate dehydratase large subunit: leuC; 3-isopropylmalate/(R)-2-methylmalate dehydratase small subunit: leuD.
(2R,3S)-3-Isopropylmalate => 4-Methyl-2-oxopentanoate. (2R,3S)-3-Isopropylmalate + NAD+ <=> 4-Methyl-2-oxopentanoate + CO2 + NADH + H+ (R10052, EC 1.1.1.85). Catalysed by 3-isopropylmalate dehydrogenase: leuB.
L-Aspartate => L-Asparagine. ATP + L-Aspartate + L-Glutamine + H2O <=> AMP + Diphosphate + L-Asparagine + L-Glutamate (R00578, EC 6.3.5.4). Catalysed by asparagine synthase (glutamine-hydrolysing): asnB (PDM29_13975), asnB (PDM29_20300).
L-Glutamate => L-Glutamine. ATP + L-Glutamate + Ammonia <=> ADP + Orthophosphate + L-Glutamine (R00253, EC 6.3.1.2). Catalysed by glutamine synthetase: glnA (PDM29_07785), PDM29_14280.
L-Glutamine => L-Glutamate. 2 L-Glutamate + NADP+ <=> L-Glutamine + 2-Oxoglutarate + NADPH + H+ (R00114, EC 1.4.1.13). Catalysed by glutamate synthase (NADPH) large chain: gltB (PDM29_07595); glutamate synthase (NADPH) small chain: PDM29_07590.
L-Threonine <=> Glycine. L-Threonine <=> Glycine + Acetaldehyde (R00751, EC 4.1.2.48). Catalysed by threonine aldolase: ltaE (PDM29_17735).
Glycine <=> L-Serine. 5,10-Methylenetetrahydrofolate + Glycine + H2O <=> Tetrahydrofolate + L-Serine (R00945, EC 2.1.2.1). Catalysed by glycine hydroxymethyltransferase: PDM29_10640.
L-Serine => Pyruvate. L-Serine <=> Pyruvate + Ammonia (R00220, EC 4.3.1.17, 4.3.1.19). Catalysed by L-serine dehydratase: PDM29_02120; threonine dehydratase: PDM29_03480, PDM29_05935.
2-Oxoglutarate <=> L-Glutamate. L-Alanine + 2-Oxoglutarate <=> Pyruvate + L-Glutamate (R00258, EC 2.6.1.2). Catalysed by alanine-synthesizing transaminase: PDM29_03665.
(S)-1-Pyrroline-5-carboxylate => L-Proline. L-Proline + NAD+ <=> (S)-1-Pyrroline-5-carboxylate + NADH + H+ (R01248, EC 1.5.1.2). Catalysed by pyrroline-5-carboxylate reductase: proC.
O-Phospho-L-serine => L-Cysteine. O-Phospho-L-serine + Hydrogen sulfide <=> L-Cysteine + Orthophosphate (R07274, EC 2.5.1.47). Catalysed by cysteine synthase: cysK, PDM29_04285.
L-Phenylalanine => L-Tyrosine. Tetrahydrobiopterin + L-Phenylalanine + Oxygen <=> Dihydrobiopterin + L-Tyrosine + H2O (R01795, EC 1.14.16.1). Catalysed by phenylalanine-4-hydroxylase: phhA (PDM29_07420).
L-Histidinol => L-Histidine. L-Histidinol + 2 NAD+ + H2O <=> L-Histidine + 2 NADH + 2 H+ (R01158, EC 1.1.1.23). Catalysed by histidinol dehydrogenase: hisD.
L-Leucine <=> 4-Methyl-2-oxopentanoate. L-Leucine + 2-Oxoglutarate <=> 4-Methyl-2-oxopentanoate + L-Glutamate (R01090, EC 2.6.1.42). Catalysed by branched-chain amino acid aminotransferase: PDM29_11300.

[Modules complete in this genome]
Valine/isoleucine biosynthesis, pyruvate => valine / 2-oxobutanoate => isoleucine (M00019)
Shikimate pathway, phosphoenolpyruvate + erythrose-4P => chorismate (M00022)
Tryptophan biosynthesis, chorismate => tryptophan (M00023)
Phenylalanine biosynthesis, chorismate => phenylpyruvate => phenylalanine (M00024)
Tyrosine biosynthesis, chorismate => HPP => tyrosine (M00025)
Histidine biosynthesis, PRPP => histidine (M00026)
Ornithine biosynthesis, glutamate => ornithine (M00028)
Cysteine biosynthesis, homocysteine + serine => cysteine (M00338)
Citrate cycle, first carbon oxidation, oxaloacetate => 2-oxoglutarate (M00010)
Glycolysis, core module involving three-carbon compounds (M00002)
PRPP biosynthesis, ribose-5P => PRPP (M00005)
Pentose phosphate pathway, non-oxidative phase, fructose-6P => ribose-5P (M00007)
Proline biosynthesis, glutamate => proline (M00015)
Lysine biosynthesis, succinyl-DAP pathway, aspartate => lysine (M00016)
Threonine biosynthesis, aspartate => homoserine => threonine (M00018)
Isoleucine biosynthesis, threonine => 2-oxobutanoate => isoleucine (M00570)
Leucine biosynthesis, 2-oxoisovalerate => 2-oxoisocaproate (M00432)
Arginine biosynthesis, glutamate => acetylcitrulline => arginine (M00845)
